AGORA 1.03 Clostridium botulinum F str. 230613: Exchange/demand reaction
Organism: Clostridium botulinum F str. 230613
174 reactions and 131 genes.

reaction | equation | compartment | EC | gene rule | PMID
Demand for ATP, Cytosolic | ATP + H2O => ADP + H+ + phosphate | cytosol | - | ((g.3249.peg.160 or g.3249.peg.279)) or ((g.3249.peg.735 or g.3249.peg.378)) | -
DNA replication | => DNA replication | cytosol | - | (g.3249.peg.2962) and (g.3249.peg.1025) and (g.3249.peg.1065 or g.3249.peg.2754) and (g.3249.peg.454) and (g.3249.peg.2178) and (g.3249.peg.1899) and (g.3249.peg.3373) and (g.3249.peg.1718 or g.3249.peg.1944 or g.3249.peg.1421 or g.3249.peg.2833) and (g.3249.peg.688 or g.3249.peg.2132 or g.3249.peg.2615) and (g.3249.peg.2073 or g.3249.peg.2101 or g.3249.peg.2257 or g.3249.peg.2815) and (g.3249.peg.1001) and (g.3249.peg.3866) and (g.3249.peg.3310 or g.3249.peg.2668 or g.3249.peg.3531) and (g.3249.peg.2039) and (g.3249.peg.2223 or g.3249.peg.2838) and (g.3249.peg.3523) and (g.3249.peg.1036) and (g.3249.peg.179) and (g.3249.peg.3942) and (g.3249.peg.2822 or g.3249.peg.2631 or g.3249.peg.2528) | -
Protein biosynthesis | => Protein biosynthesis | cytosol | - | (g.3249.peg.3420) and (g.3249.peg.3197) and (g.3249.peg.3258) and (g.3249.peg.3490) and (g.3249.peg.2402) and (g.3249.peg.3597) and (g.3249.peg.3133) and (g.3249.peg.34) and (g.3249.peg.2659) and (g.3249.peg.18 or g.3249.peg.2976) and (g.3249.peg.3826) and (g.3249.peg.519) and (g.3249.peg.2530) and (g.3249.peg.1712) and (g.3249.peg.1816) and (g.3249.peg.2464) and (g.3249.peg.3034) and (g.3249.peg.3952) and (g.3249.peg.993) and (g.3249.peg.1042) and (g.3249.peg.2995) and (g.3249.peg.2844) and (g.3249.peg.3182) and (g.3249.peg.3363) and (g.3249.peg.3087) and (g.3249.peg.3712 or g.3249.peg.2302) and (g.3249.peg.1294) and (g.3249.peg.3108) and (g.3249.peg.1084) and (g.3249.peg.2214) and (g.3249.peg.858) and (g.3249.peg.3146) and (g.3249.peg.3393) and (g.3249.peg.3328) and (g.3249.peg.1371 or g.3249.peg.1476) and (g.3249.peg.1789) and (g.3249.peg.3123) and (g.3249.peg.2680) and (g.3249.peg.2453) and (g.3249.peg.3580) and (g.3249.peg.3584) and (g.3249.peg.3139) and (g.3249.peg.3060) and (g.3249.peg.3798) and (g.3249.peg.3965) and (g.3249.peg.1148) and (g.3249.peg.3451) and (g.3249.peg.3644) and (g.3249.peg.2629) and (g.3249.peg.3397) and (g.3249.peg.3292) and (g.3249.peg.3097) and (g.3249.peg.2054) and (g.3249.peg.3940) and (g.3249.peg.3261 or g.3249.peg.162) and (g.3249.peg.3057) and (g.3249.peg.3713) and (g.3249.peg.2562) and (g.3249.peg.3105) and (g.3249.peg.2421) and (g.3249.peg.3120) and (g.3249.peg.3604) and (g.3249.peg.3750) and (g.3249.peg.3022) and (g.3249.peg.3030) and (g.3249.peg.2565) and (g.3249.peg.3649) and (g.3249.peg.3271) and (g.3249.peg.3732) and (g.3249.peg.2734) and (g.3249.peg.859 or g.3249.peg.2071) and (g.3249.peg.3615) and (g.3249.peg.3465) | -
RNA transcription | => RNA transcription | cytosol | - | (g.3249.peg.669) and (g.3249.peg.1422) and (g.3249.peg.3657) and (g.3249.peg.3437 or g.3249.peg.2047) and (g.3249.peg.1637) and (g.3249.peg.3547) and (g.3249.peg.1677) and (g.3249.peg.2991 or g.3249.peg.2748 or g.3249.peg.1612) and (g.3249.peg.3716) and (g.3249.peg.1359) and (g.3249.peg.3585) and (g.3249.peg.276) | -
Boundary reactions, cytosol, leaves the system: 5-deoxyribose; 5-Methylthio-D-ribose; glycolaldehyde; 5-Deoxyadenosine; L-homocysteine.
Boundary reactions, cytosol, both ways: 4,5-dihydroxy-2,3-pentanedione; Produced biomass; Peptidoglycan polymer (n-1 subunits); Reduced glutathione.
Boundary reactions, extracellular space, both ways: 1,2-Diacyl-sn-glycerol (dioctadecanoyl, n-C18:0); 1,5-Diaminopentane; meso-2,6-Diaminoheptanedioate; 2-Dehydro-3-deoxy-D-gluconate; 3-Dehydrochenodeoxycholate; 3-Dehydrocholate; 4-Aminobenzoate; L-cysteate(1-); acetate; acetaldehyde; N-acetyl-D-glucosamine; Adenosine; Adenosylcobalamin; L-alanine; L-alanyl-L-aspartate; L-alanyl-L-glutamine; L-alanyl-L-glutamate; L-alanylglycine; L-alanyl-L-histidine; L-alanyl-L-leucine; L-alanyl-L-threonine; Allantoin; AMP; Arbutin; L-argininium(1+); Arsenobetaine; L-asparagine; arsenite; arsenate; L-aspartate(1-); Biotin; butyrate; butanesulfonate; calcium(2+); Cob(I)alamin; Cob(II)alamin; Cadmium; cellobiose; L-cysteinylglycine; Choline; Citrate; Chloride; carbon dioxide; Co2+; chromate; cytosine; Cu2+; L-cysteine; Cytidine; 2-deoxyadenosine; Deoxycytidine; Deoxyguanosine; Deoxyinosine; 2-deoxy-D-ribose; Deoxyuridine; ethanesulfonate; ethanol; Fe2+; Fe3+; Formate; D-Fructose; D-Galactose; galactitol; D-Glucosamine; glycolaldehyde; D-glucose; L-glutamine; L-glutamate(1-); Glycine; Glycyl-L-asparagine; Glycyl-L-aspartate; glycine betaine; Glycerol; Glycerol 3-phosphate; Gly-Cys; Glycyl-L-glutamine; Glycyl-L-glutamate; Glycylleucine; Glycyl-L-methionine; Glycylphenylalanine; Glycylproline; Glycyl-L-tyrosine; Guanine; proton; Hydrogen; Water; hexanesulfonate; Hg2+; L-histidine; Hypoxanthine; Isochenodeoxycholate; L-isoleucine; Indolepropionate; Inosine; Isethionic acid; Isocaproate; Isocholate; potassium; (R)-lactate; (S)-lactate; L-leucine; L-lysinium(1+); Maltose; D-Mannose; D-Methionine; L-methionine; L-methionyl-L-alanine; L-methionine-R-sulfoxide; L-Methionine Sulfoxide; magnesium; Mn2+; D-Mannitol; 3-(n-Morpholino)Propanesulfonic Acid; Menaquinone 7; methanesulfonate; Sodium; Nicotinate; Ammonium; Nitrate; O2; Ornithine; Lead; L-phenylalanine; hydrogenphosphate; propionate; Phenylpropanoate; L-proline; Putrescine; Pyridoxamine; Pyridoxal; Pyridoxine; (R)-3-(4-Hydroxyphenyl)propionate; D-ribose; Riboflavin; Salicin; D-glucitol; L-serine; Siroheme; sulfate; Spermidine; starch, structure 1 (1,6-{7[1,4-Glc], 4[1,4-Glc]}); starch, structure 2 (1,6-{2[1,4-Glc], [1,4-Glc]}); Succinate; Sucrose; sulfoacetate; Taurine; Thiamin; L-threonine; Thymidine; trimethylamine.
Boundary reactions, extracellular space, both ways: Trehalose; L-tryptophan; tryptaminium; tyraminium; L-tyrosine; uracil; Uridine; L-valine; Xanthine; aldehydo-D-xylose; Zinc.